AGORA 1.03 Lactobacillus buchneri ATCC 11577: Pyrimidine synthesis
Organism: Lactobacillus buchneri ATCC 11577
25 reactions and 15 genes.

- 2 ATP + L-glutamine + H2O + Bicarbonate -> 2 ADP + Carbamoyl phosphate + L-glutamate(1-) + 2 H+ + phosphate in the cytosol. Carbamoyl-Phosphate Synthase (Glutamine-Hydrolysing) (EC 6.3.5.5), encoded by (525318.3.peg.2126 and 525318.3.peg.2127) or (525318.3.peg.7 and 525318.3.peg.8).
- L-aspartate(1-) + Carbamoyl phosphate -> N-Carbamoyl-L-aspartate + H+ + phosphate in the cytosol. aspartate carbamoyltransferase (EC 2.1.3.2), encoded by 525318.3.peg.9.
- (S)-dihydroorotate + H2O <-> N-Carbamoyl-L-aspartate + H+ in the cytosol. Dihydroorotase (EC 3.5.2.3), encoded by 525318.3.peg.10.
- ATP + L-glutamine + H2O + UTP -> ADP + CTP + L-glutamate(1-) + 2 H+ + phosphate in the cytosol. CTP Synthase (Glutamine) (EC 6.3.4.2), encoded by 525318.3.peg.2661.
- (S)-dihydroorotate + Ubiquinone-8 -> Orotate + Ubiquinol-8 in the cytosol. dihydoorotic acid dehydrogenase (quinone8), encoded by 525318.3.peg.148.
- Orotate + 5-Phospho-alpha-D-ribose 1-diphosphate -> Orotidine 5-phosphate + Diphosphate in the cytosol. Orotidine-5-phosphate pyrophosphate phosphoribosyltransferase, encoded by 525318.3.peg.147.
- H+ + Orotidine 5-phosphate -> CO2 + UMP in the cytosol. Orotidine-5-Phosphate Decarboxylase (EC 4.1.1.23), encoded by 525318.3.peg.146.
- (S)-dihydroorotate + Menaquinone 8 -> Menaquinol 8 + Orotate in the cytosol. dihydroorotic acid (menaquinone-8), encoded by 525318.3.peg.148.
- (S)-dihydroorotate + Fumarate -> Orotate + Succinate in the cytosol. Fumarate dependent DHORD (EC 1.3.98.1), no gene assigned.
- (S)-dihydroorotate + O2 -> Hydrogen peroxide + Orotate in the cytosol. (S)-Dihydroorotateoxygen oxidoreductase (EC 1.3.99.11), encoded by 525318.3.peg.148.
- ATP + Uridine -> ADP + H+ + UMP in the cytosol. Uridine Kinase (ATP:Uridine) (EC 2.7.1.213, 2.7.1.48), encoded by 525318.3.peg.2269.
- Cytidine + dCTP -> CMP + dCDP + H+ in the cytosol. cytidine kinase (dCTP:Cytidine), encoded by 525318.3.peg.2269.
- Cytidine + dUTP -> CMP + dUDP + H+ in the cytosol. cytidine kinase (dUTP:Cytidine), encoded by 525318.3.peg.2269.
- Cytidine + dATP -> CMP + dADP + H+ in the cytosol. cytidine kinase (dATP:Cytidine), encoded by 525318.3.peg.2269.
- Cytidine + dGTP -> CMP + dGDP + H+ in the cytosol. cytidine kinase (dGTP:Cytidine), encoded by 525318.3.peg.2269.
- Cytidine + dTTP -> CMP + dTDP + H+ in the cytosol. cytidine kinase (dTTP:Cytidine), encoded by 525318.3.peg.2269.
- GTP + Uridine -> GDP + H+ + UMP in the cytosol. uridine kinase (GTP:Uridine) (EC 2.7.1.48), encoded by 525318.3.peg.2269.
- ITP(3-) + Uridine -> H+ + IDP(3-) + UMP in the cytosol. Urik3 (EC 2.7.1.48), encoded by 525318.3.peg.2269.
- Uridine + UTP -> H+ + UDP + UMP in the cytosol. uridine kinase (UTP:Uridine), encoded by 525318.3.peg.2269.
- dCTP + Uridine -> dCDP + H+ + UMP in the cytosol. uridine kinase (dCTP:Uridine), encoded by 525318.3.peg.2269.
- dUTP + Uridine -> dUDP + H+ + UMP in the cytosol. uridine kinase (dUTP:Uridine), encoded by 525318.3.peg.2269.
- dATP + Uridine -> dADP + H+ + UMP in the cytosol. uridine kinase (dATP:Uridine), encoded by 525318.3.peg.2269.
- dGTP + Uridine -> dGDP + H+ + UMP in the cytosol. uridine kinase (dGTP:Uridine), encoded by 525318.3.peg.2269.
- dTTP + Uridine -> dTDP + H+ + UMP in the cytosol. uridine kinase (dTTP:Uridine), encoded by 525318.3.peg.2269.
- alpha-D-Ribose 5-phosphate + uracil <-> H2O + Pseudouridine 5-phosphate in the cytosol. yUMP synthetase, encoded by (525318.3.peg.1336 and 525318.3.peg.1959) or (525318.3.peg.2074 and 525318.3.peg.2124).

Genes: 525318.3.peg.9, 525318.3.peg.2126, 525318.3.peg.2127, 525318.3.peg.7, 525318.3.peg.8, 525318.3.peg.2661, 525318.3.peg.148, 525318.3.peg.10, 525318.3.peg.146, 525318.3.peg.147, 525318.3.peg.2269, 525318.3.peg.1336, 525318.3.peg.1959, 525318.3.peg.2074, 525318.3.peg.2124